One subsystem of AGORA2 Streptococcus mutans 2VS1, a genome-scale metabolic model of Streptococcus mutans 2VS1, version 2.01: 56 reactions and 47 genes.

reaction | equation | compartment | EC | gene rule | PMID
Adenylate Kinase | AMP + ATP <=> 2 ADP | cytosol | 2.7.4.3 | 857144.3.1781_17.peg | -
adenylate kinase (dTTP) | AMP + dTTP <=> ADP + dTDP | cytosol | - | 857144.3.1781_17.peg | -
Adentylate Kinase (GTP) | AMP + GTP <=> ADP + GDP | cytosol | 2.7.4.10, 2.7.4.4 | 857144.3.1781_17.peg | -
Adenylate Cyclase | ATP => 3,5-cyclic AMP(1-) + Diphosphate | cytosol | 4.6.1.1 | (SMU41_RS09095 or I6L88_RS04170 [WP_002265026.1]) or (I6L88_RS04170 [WP_002265026.1] or SMU41_RS09095) | -
ADPribose Diphosphatase | ADPribose + H2O => AMP + 2 H+ + alpha-D-Ribose 5-phosphate | cytosol | 3.6.1.13 | SMU41_RS04650 or SMU41_RS09400 or I6L88_RS01585 [WP_002263613.1] | -
Adenylosuccinate Synthase | L-aspartate + GTP + IMP => N6-(1,2-Dicarboxyethyl)-AMP + GDP + 2 H+ + phosphate | cytosol | 6.3.4.4 | 857144.3.324.peg | -
3, 5-Bisphosphate Nucleotidase | H2O + adenosine 3,5-bismonophosphate(4-) => AMP + phosphate | cytosol | 3.1.3.7, 3.1.3.97 | - | -
CTP Synthase (NH3) | ATP + Ammonium + UTP => ADP + CTP + 2 H+ + phosphate | cytosol | 6.3.4.2 | SMU41_RS04410 or (SMU41_RS06775 or WP_002264885.1) | -
adenylate kinase (CTP) | AMP + CTP <=> ADP + CDP | cytosol | - | 857144.3.1781_17.peg | -
Cytidylate Kinase (CMP) | ATP + CMP <=> ADP + CDP | cytosol | 2.7.4.14, 2.7.4.25 | SMU41_RS03155 or WP_002266688.1 | -
Ribonucleoside-Diphosphate Reductase (CDP) | CDP + Reduced thioredoxin => dCDP + H2O + Oxidized thioredoxin | cytosol | 1.17.4.1 | SMU41_RS06620 and SMU41_RS02720 and SMU41_RS02715 | -
adenylate kinase (dCTP) | AMP + dCTP <=> ADP + dCDP | cytosol | - | 857144.3.1781_17.peg | -
Cytidylate Kinase (dCMP) | ATP + dCMP <=> ADP + dCDP | cytosol | 2.7.4.13, 2.7.4.14, 2.7.4.25 | WP_002266688.1 or SMU41_RS03155 | -
ribonucleoside-triphosphate reductase (CTP) | CTP + Reduced thioredoxin => dCTP + H2O + Oxidized thioredoxin | cytosol | 1.17.4.2 | SMU41_RS08175 | -
ATPcytidine 5-Phosphotransferase | ATP + Cytidine => ADP + CMP + H+ | cytosol | 2.7.1.213, 2.7.1.48 | SMU41_RS01425 or WP_002262709.1 | -
cytidine kinase (GTP) | Cytidine + GTP => CMP + GDP + H+ | cytosol | 2.7.1.213, 2.7.1.48 | SMU41_RS01425 or WP_002262709.1 | -
ITPcytidine 5-phosphotransferase | Cytidine + ITP(3-) => CMP + H+ + IDP(3-) | cytosol | 2.7.4.14 | WP_002266688.1 or SMU41_RS03155 | -
UTPcytidine 5-phosphotransferase | Cytidine + UTP => CMP + H+ + UDP | cytosol | 2.7.1.48 | SMU41_RS01425 or WP_002262709.1 | -
Deoxyguanylate Kinase (dGMP:ATP) | ATP + dGMP <=> ADP + dGDP | cytosol | 2.7.4.12, 2.7.4.13, 2.7.4.8 | (WP_002277404.1 or SMU41_RS08975) or (SMU41_RS08975 or WP_002277404.1) | -
adenylate kinase (dGTP) | AMP + dGTP <=> ADP + dGDP | cytosol | - | 857144.3.1781_17.peg | -
Deoxyuridine Kinase (ATP:Deoxyuridine) | ATP + Deoxyuridine => ADP + dUMP + H+ | cytosol | 2.7.1.145, 2.7.1.21 | WP_002262254.1 or SMU41_RS09275 | -
Thymidylate Synthase | dUMP + 5,10-Methylenetetrahydrofolate => 7,8-Dihydrofolate + dTMP | cytosol | 2.1.1.45 | 857144.3.1547_20.peg | -
DTMP Kinase | ATP + dTMP => ADP + dTDP | cytosol | 2.7.4.12, 2.7.4.13, 2.7.4.9 | WP_002262681.1 or SMU41_RS08605 | -
ATP:dUMP Phosphotransferase | ATP + dUMP <=> ADP + dUDP | cytosol | 3.2.1.18 | SMU41_RS08975 or WP_002277404.1 | -
adenylate kinase (dUTP) | AMP + dUTP <=> ADP + dUDP | cytosol | - | 857144.3.1781_17.peg | -
Deoxyuridine Phosphorylase | Deoxyuridine + phosphate <=> 2-Deoxy-D-ribose 1-phosphate + uracil | cytosol | 2.4.2.1, 2.4.2.2, 2.4.2.3, 2.4.2.4 | (SMU41_RS05240 or SMU41_RS05230) or (SMU41_RS03790 or WP_002277835.1) or (WP_002264102.1 or WP_002268687.1 or WP_002265569.1) | -
GTP:GTP guanylyltransferase | 2 GTP + H+ <=> Bis(5-guanosyl) tetraphosphate/GppppG + Diphosphate | cytosol | - | WP_002277583.1 | -
IMP Dehydrogenase | H2O + IMP + NAD+ => H+ + NADH + Xanthosine 5-phosphate | cytosol | 1.1.1.205 | 857144.3.58_19.peg | -
GMP Synthase | ATP + L-glutamine + H2O + Xanthosine 5-phosphate => AMP + L-glutamate + GMP + 2 H+ + Diphosphate | cytosol | 6.3.5.2 | 857144.3.242_17.peg | -
Guanylate Kinase (GMP:ATP) | ATP + GMP <=> ADP + GDP | cytosol | 2.7.4.8 | (SMU41_RS08975 or WP_002277404.1) or (SMU41_RS08975 or WP_002277404.1) | -
guanylate kinase (GMPdATP) | dATP + GMP <=> dADP + GDP | cytosol | 2.7.4.8 | WP_002277404.1 or SMU41_RS08975 | -
adenylate kinase (dATP) | AMP + dATP <=> ADP + dADP | cytosol | - | 857144.3.1781_17.peg | -
ATP:AMP Phosphotransferase Ec:2.7.4.11 | ATP + dAMP(2-) <=> ADP + dADP | cytosol | 2.7.4.11 | SMU41_RS00835 or I6L88_RS07980 [WP_002262319.1] | -
5-Nucleotidase (GMP) | GMP + H2O => Guanosine + phosphate | cytosol | 3.1.3.5 | SMU41_RS01820 | -
Guanosine Aminohydrolase | Guanosine + H2O + H+ <=> Ammonium + xanthosine | cytosol | 3.5.4.15 | SMU41_RS03545 or WP_002277850.1 | -
Purine-Nucleoside Phosphorylase (Xanthosine) | phosphate + xanthosine <=> alpha-D-Ribose 1-phosphate + Xanthine | cytosol | 2.4.2.-, 2.4.2.1 | (SMU41_RS05240 or SMU41_RS05230) or (WP_002264102.1 or WP_002268687.1 or WP_002265569.1) | -
Purine-Nucleoside Phosphorylase (Adenosine) | Adenosine + phosphate <=> Adenine + alpha-D-Ribose 1-phosphate | cytosol | 2.4.2.1 | (SMU41_RS05230 or SMU41_RS05240) or (WP_002268687.1 or WP_002265569.1 or WP_002264102.1) | -
5-Nucleotidase (XMP) | H2O + Xanthosine 5-phosphate => phosphate + xanthosine | cytosol | 3.1.3.5 | SMU41_RS01820 | -
Inosine hydrolase | H2O + Inosine => Hypoxanthine + D-ribose | cytosol | 3.2.2.8 | WP_002270479.1 | -
ATP:nucleoside-phosphate phosphotransferase | ATP + Nucleoside phosphate <=> ADP + Nucleoside diphosphate | cytosol | - | WP_002277404.1 or SMU41_RS08975 | -
5-Nucleotidase (dAMP) | dAMP(2-) + H2O => 2-deoxyadenosine + phosphate | cytosol | 3.1.3.5, 3.1.3.89 | SMU41_RS01820 | -
Deoxyadenosine Deaminase | 2-deoxyadenosine + H2O + H+ => Deoxyinosine + Ammonium | cytosol | 3.5.4.4 | WP_002277694.1 or SMU41_RS05485 | -
5-Nucleotidase (AMP) | AMP + H2O => Adenosine + phosphate | cytosol | 3.1.3.5 | SMU41_RS01820 | -
Adenosine Kinase | Adenosine + ATP => ADP + AMP + H+ | cytosol | 2.7.1.20, 2.7.1.74 | WP_002311739.1 or SMU41_RS00410 | -
5-Nucleotidase (dGMP) | dGMP + H2O => Deoxyguanosine + phosphate | cytosol | 3.1.3.5, 3.1.3.89 | SMU41_RS01820 | -
Ribonucleoside-Diphosphate Reductase (ADP) | ADP + Reduced thioredoxin => dADP + H2O + Oxidized thioredoxin | cytosol | 1.17.4.1 | SMU41_RS02720 and SMU41_RS06620 and SMU41_RS02715 | -
Ribonucleoside-Diphosphate Reductase (GDP) | GDP + Reduced thioredoxin => dGDP + H2O + Oxidized thioredoxin | cytosol | 1.17.4.1 | SMU41_RS02715 and SMU41_RS06620 and SMU41_RS02720 | -
Ribonucleoside-Diphosphate Reductase (UDP) | Reduced thioredoxin + UDP => dUDP + H2O + Oxidized thioredoxin | cytosol | 1.17.4.1 | SMU41_RS02715 and SMU41_RS02720 and SMU41_RS06620 | -
ribonucleoside-triphosphate reductase (ATP) | ATP + Reduced thioredoxin => dATP + H2O + Oxidized thioredoxin | cytosol | 1.17.4.2 | SMU41_RS08175 | -
ribonucleoside-triphosphate reductase (GTP) | GTP + Reduced thioredoxin => dGTP + H2O + Oxidized thioredoxin | cytosol | 1.17.4.2 | SMU41_RS08175 | -
Nucleoside triphosphate tripolyhydrolase | dGTP + H2O => Deoxyguanosine + triphosphate(5-) | cytosol | 3.1.5.1 | WP_032498890.1 or SMU41_RS03275 | -
adenylate kinase (Inorganic triphosphate) | AMP + triphosphate(5-) <=> ADP + Diphosphate | cytosol | 2.7.4.3 | I6L88_RS07980 [WP_002262319.1] or SMU41_RS00835 | -
ribonucleoside-triphosphate reductase (UTP) | Reduced thioredoxin + UTP => dUTP + H2O + Oxidized thioredoxin | cytosol | 1.17.4.2 | SMU41_RS08175 | -
Thymidine Kinase (ATP:Thymidine) | ATP + Thymidine => ADP + dTMP + H+ | cytosol | 2.7.1.145, 2.7.1.21 | WP_002262254.1 or SMU41_RS09275 | -
UMP Kinase | ATP + UMP <=> ADP + UDP | cytosol | 2.7.4.14, 2.7.4.22, 2.7.4.4 | (I6L88_RS07980 [WP_002262319.1] or SMU41_RS00835) or (SMU41_RS08975 or WP_002277404.1) | -
Uridine triphosphate:AMP phosphotransferase | AMP + UTP <=> ADP + UDP | cytosol | 2.7.4.10 | 857144.3.1781_17.peg | -

Subsystem: Nucleotide interconversion